One subsystem of Ochrobactrum_A_rhizosphaerae_MAG_02_testmultiplegenomes (TheMEMOLab/SalmonMicrobialGenomeAtlas_SMGA), a genome-scale metabolic model of an organism or community that the file does not name: 8 reactions and 8 genes.
The model file names no subsystems; reactions are grouped by the subsystem or pathway that their identifiers have in BiGG, VMH, KEGG or MetaCyc, so a group may be only a fragment of its pathway.

1. Pyruvate carbon dioxide ligase ADP forming, EC 6.4.1.1
   ATP + Pyruvate + Bicarbonate ⇌ H+ + ADP + Phosphate + Oxaloacetate  (cytosol)
   Genes: Ochrobactrum_A_rhizosphaerae_MAG_02__testmultiplegenomes.RAST.CDS.791

2. acetyl CoA oxaloacetate C acetyltransferase thioester hydrolysing, EC 2.3.3.1, 2.3.3.16, 2.3.3.3
   H2O + Acetyl-CoA + Oxaloacetate → H+ + CoA + Citrate  (cytosol)
   Genes: Ochrobactrum_A_rhizosphaerae_MAG_02__testmultiplegenomes.RAST.CDS.621 or Ochrobactrum_A_rhizosphaerae_MAG_02__testmultiplegenomes.RAST.CDS.2231

3. citrate hydro lyase cis aconitate forming, EC 4.2.1.3, 4.2.1.4
   Citrate ⇌ H2O + Cis-Aconitate  (cytosol)
   Genes: Ochrobactrum_A_rhizosphaerae_MAG_02__testmultiplegenomes.RAST.CDS.2967

4. isocitrate hydro lyase cis aconitate forming, EC 4.2.1.3
   Isocitrate ⇌ H2O + Cis-Aconitate  (cytosol)
   Genes: Ochrobactrum_A_rhizosphaerae_MAG_02__testmultiplegenomes.RAST.CDS.2967

5. S malate hydro lyase fumarate forming, EC 4.2.1.2
   L-Malate ⇌ H2O + Fumarate  (cytosol)
   Genes: Ochrobactrum_A_rhizosphaerae_MAG_02__testmultiplegenomes.RAST.CDS.197 or Ochrobactrum_A_rhizosphaerae_MAG_02__testmultiplegenomes.RAST.CDS.1161

6. Isocitrate NADP plus oxidoreductase, EC 1.1.1.42
   NADP+ + Isocitrate ⇌ H+ + NADPH + Oxalatosuccinate(3-)  (cytosol)
   Genes: Ochrobactrum_A_rhizosphaerae_MAG_02__testmultiplegenomes.RAST.CDS.1747

7. oxalosuccinate carboxy lyase 2 oxoglutarate forming, EC 1.1.1.42, 4.1.1.-
   H+ + Oxalatosuccinate(3-) → CO2 + 2-Oxoglutarate  (cytosol)
   Genes: Ochrobactrum_A_rhizosphaerae_MAG_02__testmultiplegenomes.RAST.CDS.1747

8. succinyl CoA enzyme N6 dihydrolipoyllysine S succinyltransferase, EC 2.3.1.61
   Succinyl-CoA + Dihydrolipoamide ⇌ CoA + S-Succinyldihydrolipoamide  (cytosol)
   Genes: Ochrobactrum_A_rhizosphaerae_MAG_02__testmultiplegenomes.RAST.CDS.422

Subsystem: Citrate cycle (TCA cycle)